De Novo Triacylglycerol Biosynthesis TG(18:0/18:4(6Z,9Z,12Z,15Z)/18:1(9Z)) (SMP0152476)

Organism: Bos taurus
Category: Metabolite Pathway / Metabolic
Propagated by homology from SMP0018750

Description
A triglyceride (TG, triacylglycerol, TAG, or triacylglyceride) is an ester derived from glycerol and three fatty acids. Triglycerides are the main constituents of body fat in humans and other animals, as well as vegetable fat. They are also present in the blood to enable the bidirectional transference of adipose fat and blood glucose from the liver, and are a major component of human skin oils. (Wikipedia) De novo biosynthesis of triglycerides is also known as the phosphatidic acid pathway, and it is mainly associated with the liver and adipose tissue. All membrane-localized enzymes are coloured dark green in the image. First, dihydroxyacetone phosphate (or glycerone phosphate) from glycolysis is used by the cytosolic enzyme glycerol-3-phosphate dehydrogenase [NAD(+)] to synthesize sn-glycerol 3-phosphate. Second, the mitochondrial outer membrane enzyme glycerol-3-phosphate acyltransferase esterifies an acyl-group to the sn-1 position of sn-glycerol 3-phosphate to form 1-acyl-sn-glycerol 3-phosphate (lysophosphatidic acid or LPA). The next three steps are localized to the endoplasmic reticulum membrane. The enzyme 1-acyl-sn-glycerol-3-phosphate acyltransferase converts LPA into phosphatidic acid (1,2-diacyl-sn-glycerol 3-phosphate) by esterifying an acyl-group to the sn-2 position of the glycerol backbone. Next, magnesium-dependent phosphatidate phosphatase catalyzes the conversion of phosphatidic acid into diacylglycerol. Last, the enzyme diacylglycerol O-acyltransferase synthesizes triacylglycerol from diacylglycerol and a fatty acyl-CoA.

Reactions among these elements
1. Dihydroxyacetone phosphate + NADH => Glycerol 3-phosphate + NAD; catalyst: Glycerol-3-phosphate dehydrogenase [NAD(+)], cytoplasmic (GPD1)
2. Stearoyl-CoA + Glycerol 3-phosphate => Coenzyme A + LysoPA(18:0/0:0); catalyst: Glycerol-3-phosphate acyltransferase (GNPAT), glycerol-3-phosphate acyltransferase
3. LysoPA(18:0/0:0) + Stearidonoyl-CoA => Coenzyme A + PA(18:0/18:4(6Z,9Z,12Z,15Z)); catalyst: 1-Acyl-sn-glycerol-3-phosphate acyltransferase (AGPAT1)
4. PA(18:0/18:4(6Z,9Z,12Z,15Z)) + Water => DG(18:0/18:4(6Z,9Z,12Z,15Z)/0:0) + Phosphate; catalyst: Phosphatidate phosphatase
5. DG(18:0/18:4(6Z,9Z,12Z,15Z)/0:0) + Oleoyl-CoA => TG(18:0/18:4(6Z,9Z,12Z,15Z)/18:1(9Z)) + Coenzyme A; catalyst: Diacylglycerol O-acyltransferase

Proteins
Glycerol-3-phosphate dehydrogenase [NAD(+)], cytoplasmic (GPD1, Q5EA88)

Metabolites
Coenzyme A; DG(18:0/18:4(6Z,9Z,12Z,15Z)/0:0); Dihydroxyacetone phosphate; Glycerol 3-phosphate; Hydrogen Ion; LysoPA(18:0/0:0); NAD; NADH; Oleoyl-CoA; PA(18:0/18:4(6Z,9Z,12Z,15Z)); Phosphate; Stearidonoyl-CoA; Stearoyl-CoA; TG(18:0/18:4(6Z,9Z,12Z,15Z)/18:1(9Z)); Water

References
PMID 16305752, PMID 16276094, PMID 11860120, PMID 19393038, PMID 11827942, PMID 12077321